Oxford Tomato Core Model (cropsinsilico/ODE_FBA_Photosynthesis2021): pentose phosphate pathway (partial)
Organism: an organism or community that the file does not name
4 reactions.

- RIBULOSE-5P <-> XYLULOSE-5-PHOSPHATE in the plastid. RIBULP3EPIM-RXN:ribulose phosphate 3-epimerase (EC 5.1.3.1), no gene assigned.
- Glyceraldehyde3-phosphate + D-SEDOHEPTULOSE-7-P <-> XYLULOSE-5-PHOSPHATE + RIBOSE_5P in the plastid. 1TRANSKETO-RXN:Transketolase (EC 2.2.1.1), no gene assigned.
- XYLULOSE-5-PHOSPHATE + ERYTHROSE-4P <-> Glyceraldehyde3-phosphate + FRUCTOSE-6P in the plastid. 2TRANSKETO-RXN:Transketolase (EC 2.2.1.1), no gene assigned.
- RIBULOSE-5P <-> XYLULOSE-5-PHOSPHATE in the cytoplasm. RIBULP3EPIM-RXN:ribulose phosphate 3-epimerase (EC 5.1.3.1), no gene assigned.